Peptide metabolism in Bilophila wadsworthia 3_1_6
Subsystem of Bilophila wadsworthia 3_1_6 (Venkateshwaran-32/microbiome_butyrate_production_research-), a genome-scale metabolic model of Bilophila wadsworthia 3_1_6. It holds 18 reactions and 6 genes.

- L-alanyl-L-aspartate + H2O <-> L-alanine + L-aspartate(1-) in the cytoplasm. Hydrolysis of L-alanyl-L-aspartate (EC 3.4.11.23), encoded by 563192.3.peg.1772 or 563192.3.peg.2231 or 563192.3.peg.2303 or 563192.3.peg.251 or 563192.3.peg.251 or 563192.3.peg.2518 or 563192.3.peg.3117.
- L-alanyl-L-glutamine + H2O <-> L-alanine + L-glutamine in the cytoplasm. Hydrolysis of L-alanyl-L-glutamine (EC 3.4.11.23), encoded by 563192.3.peg.1772 or 563192.3.peg.2231 or 563192.3.peg.2303 or 563192.3.peg.251 or 563192.3.peg.251 or 563192.3.peg.2518 or 563192.3.peg.3117.
- L-alanyl-L-glutamate + H2O <-> L-alanine + L-glutamate(1-) in the cytoplasm. Hydrolysis of L-alanyl-L-glutamate (EC 3.4.11.23), encoded by 563192.3.peg.1772 or 563192.3.peg.2231 or 563192.3.peg.2303 or 563192.3.peg.251 or 563192.3.peg.251 or 563192.3.peg.2518 or 563192.3.peg.3117.
- L-alanylglycine + H2O <-> L-alanine + Glycine in the cytoplasm. Hydrolysis of L-alanylglycine (EC 3.4.11.23), encoded by 563192.3.peg.1772 or 563192.3.peg.2231 or 563192.3.peg.2303 or 563192.3.peg.251 or 563192.3.peg.251 or 563192.3.peg.2518 or 563192.3.peg.3117.
- L-alanyl-L-histidine + H2O <-> L-alanine + L-histidine in the cytoplasm. Hydrolysis of L-alanyl-L-histidine (EC 3.4.11.23), encoded by 563192.3.peg.1772 or 563192.3.peg.2231 or 563192.3.peg.2303 or 563192.3.peg.251 or 563192.3.peg.251 or 563192.3.peg.2518 or 563192.3.peg.3117.
- L-alanyl-L-leucine + H2O <-> L-alanine + L-leucine in the cytoplasm. Hydrolysis of L-alanyl-L-leucine (EC 3.4.11.23), encoded by 563192.3.peg.1772 or 563192.3.peg.2231 or 563192.3.peg.2303 or 563192.3.peg.251 or 563192.3.peg.251 or 563192.3.peg.2518 or 563192.3.peg.3117.
- L-alanyl-L-threonine + H2O <-> L-alanine + L-threonine in the cytoplasm. Hydrolysis of L-alanyl-L-threonine (EC 3.4.11.23), encoded by 563192.3.peg.1772 or 563192.3.peg.2231 or 563192.3.peg.2303 or 563192.3.peg.251 or 563192.3.peg.251 or 563192.3.peg.2518 or 563192.3.peg.3117.
- H2O + L-methionyl-L-alanine <-> L-alanine + L-methionine in the cytoplasm. Hydrolysis of L-methionyl-L-alanine (EC 3.4.11.23), encoded by 563192.3.peg.1772 or 563192.3.peg.2231 or 563192.3.peg.2303 or 563192.3.peg.251 or 563192.3.peg.251 or 563192.3.peg.2518 or 563192.3.peg.3117.
- Glycyl-L-methionine + H2O <-> Glycine + L-methionine in the cytoplasm. Hydrolysis of Glycyl-L-methionine (EC 3.4.11.23), encoded by 563192.3.peg.1772 or 563192.3.peg.2231 or 563192.3.peg.2303 or 563192.3.peg.251 or 563192.3.peg.251 or 563192.3.peg.2518 or 563192.3.peg.3117.
- Glycyl-L-asparagine + H2O <-> L-asparagine + Glycine in the cytoplasm. Hydrolysis of Glycyl-L-asparagine (EC 3.4.11.23), encoded by 563192.3.peg.1772 or 563192.3.peg.2231 or 563192.3.peg.2303 or 563192.3.peg.251 or 563192.3.peg.251 or 563192.3.peg.2518 or 563192.3.peg.3117.
- Glycyl-L-aspartate + H2O <-> L-aspartate(1-) + Glycine in the cytoplasm. Hydrolysis of Glycyl-L-aspartate (EC 3.4.11.23), encoded by 563192.3.peg.1772 or 563192.3.peg.2231 or 563192.3.peg.2303 or 563192.3.peg.251 or 563192.3.peg.251 or 563192.3.peg.2518 or 563192.3.peg.3117.
- Glycyl-L-glutamine + H2O <-> L-glutamine + Glycine in the cytoplasm. Hydrolysis of Glycyl-L-glutamine (EC 3.4.11.23), encoded by 563192.3.peg.1772 or 563192.3.peg.2231 or 563192.3.peg.2303 or 563192.3.peg.251 or 563192.3.peg.251 or 563192.3.peg.2518 or 563192.3.peg.3117.
- Glycyl-L-glutamate + H2O <-> L-glutamate(1-) + Glycine in the cytoplasm. Hydrolysis of Glycyl-L-glutamate (EC 3.4.11.23), encoded by 563192.3.peg.1772 or 563192.3.peg.2231 or 563192.3.peg.2303 or 563192.3.peg.251 or 563192.3.peg.251 or 563192.3.peg.2518 or 563192.3.peg.3117.
- Glycylleucine + H2O <-> Glycine + L-leucine in the cytoplasm. Hydrolysis of Glycylleucine (EC 3.4.11.2), encoded by 563192.3.peg.1772 or 563192.3.peg.2231 or 563192.3.peg.2303 or 563192.3.peg.251 or 563192.3.peg.251 or 563192.3.peg.2518 or 563192.3.peg.3117.
- Glycylphenylalanine + H2O <-> Glycine + L-phenylalanine in the cytoplasm. Hydrolysis of Glycylphenylalanine (EC 3.4.11.2), encoded by 563192.3.peg.1772 or 563192.3.peg.2231 or 563192.3.peg.2303 or 563192.3.peg.251 or 563192.3.peg.251 or 563192.3.peg.2518 or 563192.3.peg.3117.
- Glycylproline + H2O <-> Glycine + L-proline in the cytoplasm. Hydrolysis of Prolylglycine (EC 3.4.13.18), encoded by 563192.3.peg.1772 or 563192.3.peg.2231 or 563192.3.peg.2303 or 563192.3.peg.251 or 563192.3.peg.251 or 563192.3.peg.2518 or 563192.3.peg.3117.
- Glycyl-L-tyrosine + H2O <-> Glycine + L-tyrosine in the cytoplasm. Hydrolysis of Glycyl-L-tyrosine (EC 3.4.11.23), encoded by 563192.3.peg.1772 or 563192.3.peg.2231 or 563192.3.peg.2303 or 563192.3.peg.251 or 563192.3.peg.251 or 563192.3.peg.2518 or 563192.3.peg.3117.
- Gly-Cys + H2O -> L-cysteine + Glycine in the cytoplasm. Gly-Cys aminopeptidase, encoded by 563192.3.peg.1772 or 563192.3.peg.2231 or 563192.3.peg.2303 or 563192.3.peg.251 or 563192.3.peg.251 or 563192.3.peg.2518 or 563192.3.peg.3117.

Genes: 563192.3.peg.1772, 563192.3.peg.2231, 563192.3.peg.2303, 563192.3.peg.251, 563192.3.peg.2518, 563192.3.peg.3117